Nucleotide metabolism - Anaerocolumna sedimenticola
KEGG pathway anr01232
Organism: Anaerocolumna sedimenticola (Prokaryotes > Bacteria > Clostridia > Anaerocolumna)
Genes are placed on KEGG's reference pathway by orthology. The organism may not use every step.
Class: Pathway map

## Guanine ribonucleotide biosynthesis, IMP => GDP,GTP (module M00050, partly present)
1. IMP => Xanthosine 5'-phosphate. IMP + NAD+ + H2O <=> Xanthosine 5'-phosphate + NADH + H+ (R01130, EC 1.1.1.205). Catalysed by IMP dehydrogenase: guaB (Ana3638_01815).
2. Xanthosine 5'-phosphate => GMP. ATP + Xanthosine 5'-phosphate + Ammonia <=> AMP + Diphosphate + GMP (R01230, EC 6.3.5.2). Catalysed by GMP synthase (glutamine-hydrolysing): guaA (Ana3638_07550). Alternatively: ATP + Xanthosine 5'-phosphate + L-Glutamine + H2O <=> AMP + Diphosphate + GMP + L-Glutamate (R01231, EC 6.3.5.2). Catalysed by GMP synthase (glutamine-hydrolysing): guaA.
3. GMP <=> GDP. ATP + GMP <=> ADP + GDP (R00332, EC 2.7.4.8). Catalysed by guanylate kinase: Ana3638_05675.
4. GDP <=> GTP. Reaction R00330. No gene is listed for this step.

## Adenine ribonucleotide degradation, AMP => Urate (module M00958, partly present)
1. AMP => IMP. Reaction R00181. No gene is listed for this step.
2. IMP => Inosine. IMP + H2O <=> Inosine + Orthophosphate (R01126, EC 3.1.3.5). Catalysed by 5'/3'-nucleotidase: surE (Ana3638_06035).
3. From the substrate of step 1: AMP => Adenosine. AMP + H2O <=> Adenosine + Orthophosphate (R00183, EC 3.1.3.5). Catalysed by 5'/3'-nucleotidase: surE.
4. Adenosine => Inosine. Adenosine + H2O <=> Inosine + Ammonia (R01560, EC 3.5.4.4). Catalysed by purine-nucleoside/S-methyl-5'-thioadenosine phosphorylase / adenosine deaminase: pgeF (Ana3638_16710).
5. Inosine <=> Hypoxanthine. Inosine + Orthophosphate <=> Hypoxanthine + alpha-D-Ribose 1-phosphate (R01863, EC 2.4.2.1). Catalysed by purine-nucleoside phosphorylase: Ana3638_17820; purine-nucleoside phosphorylase: deoD (Ana3638_07635); purine-nucleoside/S-methyl-5'-thioadenosine phosphorylase / adenosine deaminase: pgeF.
6. Hypoxanthine => Xanthine. Reaction R01768 or R01769. No gene is listed for this step.
7. Xanthine => Urate. Reaction R02103 or R02107. No gene is listed for this step.

## Pyrimidine ribonucleotide biosynthesis, UMP => UDP/UTP,CDP/CTP (module M00052, partly present)
1. UMP <=> UDP. ATP + UMP <=> ADP + UDP (R00158, EC 2.7.4.22). Catalysed by uridylate kinase: pyrH (Ana3638_18175).
2. UDP <=> UTP. Reaction R00156. No gene is listed for this step.
3. UTP => CTP. ATP + UTP + Ammonia <=> ADP + Orthophosphate + CTP (R00571, EC 6.3.4.2). Catalysed by CTP synthase: Ana3638_07950. Alternatively: ATP + UTP + L-Glutamine + H2O <=> ADP + Orthophosphate + CTP + L-Glutamate (R00573, EC 6.3.4.2). Catalysed by CTP synthase: Ana3638_07950.
4. CTP <=> CDP. Reaction R00570. No gene is listed for this step.

## Adenine ribonucleotide biosynthesis, IMP => ADP,ATP (module M00049, partly present)
1. IMP => N6-(1,2-Dicarboxyethyl)-AMP. GTP + IMP + L-Aspartate <=> GDP + Orthophosphate + N6-(1,2-Dicarboxyethyl)-AMP (R01135, EC 6.3.4.4). Catalysed by adenylosuccinate synthase: Ana3638_01235.
2. N6-(1,2-Dicarboxyethyl)-AMP => AMP. N6-(1,2-Dicarboxyethyl)-AMP <=> Fumarate + AMP (R01083, EC 4.3.2.2). Catalysed by adenylosuccinate lyase: Ana3638_01555.
3. AMP <=> ADP. Reaction R00127 or R00333. No gene is listed for this step.
4. ADP <=> ATP. Reaction R00331. No gene is listed for this step.

## Guanine ribonucleotide degradation, GMP => Urate (module M00959, partly present)
1. GMP => Guanosine. GMP + H2O <=> Guanosine + Orthophosphate (R01227, EC 3.1.3.5). Catalysed by 5'/3'-nucleotidase: surE.
2. Guanosine <=> Guanine. Guanosine + Orthophosphate <=> Guanine + alpha-D-Ribose 1-phosphate (R02147, EC 2.4.2.1). Catalysed by purine-nucleoside phosphorylase: Ana3638_17820; purine-nucleoside phosphorylase: deoD; purine-nucleoside/S-methyl-5'-thioadenosine phosphorylase / adenosine deaminase: pgeF.
3. Guanine => Xanthine. Reaction R01676. No gene is listed for this step.
4. Xanthine => Urate. Reaction R02103 or R02107. No gene is listed for this step.

## Further reactions
- dUTP => dUMP. dUTP + H2O <=> dUMP + Diphosphate (R02100, EC 3.6.1.23). Catalysed by dUTP diphosphatase: Ana3638_01295.
- Adenine <=> AMP. AMP + Diphosphate <=> Adenine + 5-Phospho-alpha-D-ribose 1-diphosphate (R00190, EC 2.4.2.7). Catalysed by adenine phosphoribosyltransferase: Ana3638_10785.
- Hypoxanthine => IMP. IMP + Diphosphate <=> Hypoxanthine + 5-Phospho-alpha-D-ribose 1-diphosphate (R01132, EC 2.4.2.8). Catalysed by hypoxanthine phosphoribosyltransferase: hpt (Ana3638_06695).
- dGTP => Deoxyguanosine. dGTP + H2O <=> Deoxyguanosine + Triphosphate (R01856, EC 3.1.5.1). Catalysed by dGTPase: Ana3638_09840.
- dGMP => Deoxyguanosine. dGMP + H2O <=> Deoxyguanosine + Orthophosphate (R01968, EC 3.1.3.5, 3.1.3.89). Catalysed by 5'/3'-nucleotidase: surE; 5'-deoxynucleotidase: Ana3638_07525.
- Deoxyguanosine <=> Guanine. Deoxyguanosine + Orthophosphate <=> Guanine + 2-Deoxy-D-ribose 1-phosphate (R01969, EC 2.4.2.1). Catalysed by purine-nucleoside phosphorylase: Ana3638_17820; purine-nucleoside phosphorylase: deoD.
- Guanine => GMP. GMP + Diphosphate <=> Guanine + 5-Phospho-alpha-D-ribose 1-diphosphate (R01229, EC 2.4.2.22, 2.4.2.8). Catalysed by hypoxanthine phosphoribosyltransferase: hpt; xanthine phosphoribosyltransferase: Ana3638_14745.
- dGMP <=> dGDP. ATP + dGMP <=> ADP + dGDP (R02090, EC 2.7.4.8). Catalysed by guanylate kinase: Ana3638_05675.
- Uracil => UMP. UMP + Diphosphate <=> Uracil + 5-Phospho-alpha-D-ribose 1-diphosphate (R00966, EC 2.4.2.9). Catalysed by uracil phosphoribosyltransferase: Ana3638_10950.
- UMP => Uridine. UMP + H2O <=> Uridine + Orthophosphate (R00963, EC 3.1.3.5). Catalysed by 5'/3'-nucleotidase: surE.
- Uridine => UMP. ATP + Uridine <=> ADP + UMP (R00964, EC 2.7.1.48). Catalysed by uridine kinase: Ana3638_09865.
- Uridine => UMP. GTP + Uridine <=> GDP + UMP (R00968, EC 2.7.1.48). Catalysed by uridine kinase: Ana3638_09865.
- Uridine <=> Uracil. Uridine + Orthophosphate <=> Uracil + alpha-D-Ribose 1-phosphate (R01876, EC 2.4.2.2, 2.4.2.3). Catalysed by pyrimidine-nucleoside phosphorylase: Ana3638_17860; uridine phosphorylase: Ana3638_13130.
- CMP => Cytidine. CMP + H2O <=> Cytidine + Orthophosphate (R00511, EC 3.1.3.5). Catalysed by 5'/3'-nucleotidase: surE.
- Cytidine => CMP. ATP + Cytidine <=> ADP + CMP (R00513, EC 2.7.1.48). Catalysed by uridine kinase: Ana3638_09865.
- CMP <=> CDP. ATP + CMP <=> ADP + CDP (R00512, EC 2.7.4.25). Catalysed by CMP/dCMP kinase: Ana3638_06020, Ana3638_08375, Ana3638_16555.
- Cytidine => CMP. GTP + Cytidine <=> GDP + CMP (R00517, EC 2.7.1.48). Catalysed by uridine kinase: Ana3638_09865.
- Cytidine => Uridine. Cytidine + H2O <=> Uridine + Ammonia (R01878, EC 3.5.4.5). Catalysed by cytidine deaminase: Ana3638_02405, Ana3638_09625.
- Cytidine <=> Cytosine. Cytidine + Orthophosphate <=> Cytosine + alpha-D-Ribose 1-phosphate (R02296, EC 2.4.2.2). Catalysed by pyrimidine-nucleoside phosphorylase: Ana3638_17860.
- dCMP => dUMP. dCMP + H2O <=> dUMP + Ammonia (R01663, EC 3.5.4.12). Catalysed by dCMP deaminase: Ana3638_01805, Ana3638_21015.
- dUMP => Deoxyuridine. dUMP + H2O <=> Deoxyuridine + Orthophosphate (R02102, EC 3.1.3.5, 3.1.3.89). Catalysed by 5'/3'-nucleotidase: surE; 5'-deoxynucleotidase: Ana3638_07525.
- dCMP => Deoxycytidine. dCMP + H2O <=> Deoxycytidine + Orthophosphate (R01664, EC 3.1.3.5, 3.1.3.89). Catalysed by 5'/3'-nucleotidase: surE; 5'-deoxynucleotidase: Ana3638_07525.
- dCMP <=> dCDP. ATP + dCMP <=> ADP + dCDP (R01665, EC 2.7.4.25). Catalysed by CMP/dCMP kinase: Ana3638_06020, Ana3638_08375, Ana3638_16555.
- Deoxycytidine => Deoxyuridine. Deoxycytidine + H2O <=> Deoxyuridine + Ammonia (R02485, EC 3.5.4.5). Catalysed by cytidine deaminase: Ana3638_02405, Ana3638_09625.
- dTMP => Thymidine. dTMP + H2O <=> Thymidine + Orthophosphate (R01569, EC 3.1.3.5, 3.1.3.89). Catalysed by 5'/3'-nucleotidase: surE; 5'-deoxynucleotidase: Ana3638_07525.
- Thymidine <=> Thymine. Thymidine + Orthophosphate <=> Thymine + 2-Deoxy-D-ribose 1-phosphate (R01570, EC 2.4.2.2). Catalysed by pyrimidine-nucleoside phosphorylase: Ana3638_17860.
- dTTP => dTMP. dTTP + H2O <=> dTMP + Diphosphate (R11323, EC 3.6.1.9, 3.6.1.-). Catalysed by nucleoside triphosphate diphosphatase: mazG (Ana3638_06640); nucleoside triphosphate pyrophosphatase: maf (Ana3638_19530).
- Adenosine <=> Adenine. Adenosine + Orthophosphate <=> Adenine + alpha-D-Ribose 1-phosphate (R01561, EC 2.4.2.1). Catalysed by purine-nucleoside phosphorylase: Ana3638_17820; purine-nucleoside phosphorylase: deoD; purine-nucleoside/S-methyl-5'-thioadenosine phosphorylase / adenosine deaminase: pgeF.
- Xanthine => Xanthosine 5'-phosphate. Xanthosine 5'-phosphate + Diphosphate <=> Xanthine + 5-Phospho-alpha-D-ribose 1-diphosphate (R02142, EC 2.4.2.22, 2.4.2.8). Catalysed by hypoxanthine phosphoribosyltransferase: hpt; xanthine phosphoribosyltransferase: Ana3638_14745.
- Xanthosine 5'-phosphate => Xanthosine. Xanthosine 5'-phosphate + H2O <=> Xanthosine + Orthophosphate (R02719, EC 3.1.3.5). Catalysed by 5'/3'-nucleotidase: surE.
- Xanthosine <=> Xanthine. Xanthosine + Orthophosphate <=> Xanthine + alpha-D-Ribose 1-phosphate (R02297, EC 2.4.2.1). Catalysed by purine-nucleoside phosphorylase: Ana3638_17820; purine-nucleoside phosphorylase: deoD.
- ATP => AMP. ATP + H2O <=> AMP + Diphosphate (R00087, EC 3.6.1.9). Catalysed by nucleoside triphosphate diphosphatase: mazG.
- ATP => dATP. ATP + Formate <=> dATP + CO2 + H2O (R11634, EC 1.1.98.6). Catalysed by ribonucleoside-triphosphate reductase (formate): nrdD (Ana3638_05880), Ana3638_21630.
- GTP => GMP. GTP + H2O <=> GMP + Diphosphate (R00426, EC 3.6.1.9). Catalysed by nucleoside triphosphate diphosphatase: mazG.
- GTP => dGTP. GTP + Formate <=> dGTP + CO2 + H2O (R11633, EC 1.1.98.6). Catalysed by ribonucleoside-triphosphate reductase (formate): nrdD, Ana3638_21630.
- UTP => UMP. UTP + H2O <=> UMP + Diphosphate (R00662, EC 3.6.1.9, 3.6.1.-). Catalysed by nucleoside triphosphate diphosphatase: mazG; nucleoside triphosphate pyrophosphatase: maf.
- UTP => dUTP. UTP + Formate <=> dUTP + CO2 + H2O (R11635, EC 1.1.98.6). Catalysed by ribonucleoside-triphosphate reductase (formate): nrdD, Ana3638_21630.
- CTP => CMP. CTP + H2O <=> CMP + Diphosphate (R00515, EC 3.6.1.9, 3.6.1.-). Catalysed by nucleoside triphosphate diphosphatase: mazG; nucleoside triphosphate pyrophosphatase: maf.
- CTP => dCTP. CTP + Formate <=> dCTP + CO2 + H2O (R11636, EC 1.1.98.6). Catalysed by ribonucleoside-triphosphate reductase (formate): nrdD, Ana3638_21630.
- XTP => Xanthosine 5'-phosphate. XTP + H2O <=> Xanthosine 5'-phosphate + Diphosphate (R02720, EC 3.6.1.66). Catalysed by XTP/dITP diphosphohydrolase: Ana3638_01145, Ana3638_03140.
- dITP => 2'-Deoxyinosine 5'-phosphate. dITP + H2O <=> 2'-Deoxyinosine 5'-phosphate + Diphosphate (R03531, EC 3.6.1.66). Catalysed by XTP/dITP diphosphohydrolase: Ana3638_01145, Ana3638_03140.
- 2'-Deoxyinosine 5'-phosphate => Deoxyinosine. 2'-Deoxyinosine 5'-phosphate + H2O <=> Deoxyinosine + Orthophosphate (R12958, EC 3.1.3.5, 3.1.3.89). Catalysed by 5'/3'-nucleotidase: surE; 5'-deoxynucleotidase: Ana3638_07525.
- Deoxyinosine <=> Hypoxanthine. Deoxyinosine + Orthophosphate <=> Hypoxanthine + 2-Deoxy-D-ribose 1-phosphate (R02748, EC 2.4.2.1). Catalysed by purine-nucleoside phosphorylase: Ana3638_17820; purine-nucleoside phosphorylase: deoD.
- dAMP => Deoxyadenosine. dAMP + H2O <=> Deoxyadenosine + Orthophosphate (R02088, EC 3.1.3.5, 3.1.3.89). Catalysed by 5'/3'-nucleotidase: surE; 5'-deoxynucleotidase: Ana3638_07525.
- Deoxyadenosine <=> Adenine. Deoxyadenosine + Orthophosphate <=> Adenine + 2-Deoxy-D-ribose 1-phosphate (R02557, EC 2.4.2.1). Catalysed by purine-nucleoside phosphorylase: Ana3638_17820; purine-nucleoside phosphorylase: deoD.
